Model Exported from COBRA Toolbox (emilpaulitz/PCM): terpenoid backbone biosynthesis, MEP/DOXP pathway
Organism: Arabidopsis thaliana
6 reactions and 16 genes.

1. 1-deoxy-D-xylulose-5-phosphate_isomeroreductase (DXPRI_h), EC 1.1.1.267
   NADP+ + 2-C-Methyl-D-erythritol_4-phosphate <-> NADPH + H+, proton + 1-Deoxy-D-xylulose_5-phosphate  (chloroplast)
   Genes: LOC107779016 or LOC107818871 or lcl_NW_015820533.1_prot_XP_016500416.1_14244 or lcl_NW_015904717.1_prot_XP_016454842.1_48827
   Rhea 13717, 13718; KEGG R05688; MetaNetX MNXR153413

2. 1-deoxy-D-xylulose-5-phosphate_synthase (DXS_h), EC 2.2.1.7
   Pyruvate + H+, proton + Glyceraldehyde 3-phosphate -> CO2, carbon dioxide + 1-Deoxy-D-xylulose_5-phosphate  (chloroplast)
   Genes: lcl_NW_015820264.1_prot_XP_016500332.1_14169 or lcl_NW_015918261.1_prot_XP_016467753.1_60467
   Rhea 12605, 12606; KEGG R05636; MetaNetX MNXR153417

3. 2-C-methyl-D-erythritol 4-phosphate cytidylyltransferase (MEPCT_h), EC 2.7.7.60
   Cytidine triphosphate + H+, proton + 2-C-Methyl-D-erythritol_4-phosphate <-> Diphosphate, Pyrophosphate + 4-Cytidine_5-diphospho-2-C-methyl-D-erythritol  (chloroplast)
   Genes: LOC107768615 or LOC107791921 or lcl_NW_015888619.1_prot_XP_016443222.1_38400
   Rhea 13429, 13430; KEGG R05633; MetaNetX MNXR153215

4. CDP-ME_kinase (CDPMEK_h), EC 2.7.1.148
   Adenosine 5-triphosphate + 4-Cytidine_5-diphospho-2-C-methyl-D-erythritol -> Adenosine 5-diphosphate + H+, proton + 2-Phospho-4-cytidine_5-diphospho-2-C-methyl-D-erythritol  (chloroplast)
   Genes: LOC107788194 or LOC107822567
   Rhea 18437, 18438; KEGG R05634; MetaNetX MNXR153163

5. (E)-4-hydroxy-3-methylbut-2-enyl-diphosphate synthase (HMEPS_h), EC 1.17.7.1
   H+, proton + 2 Reduced ferredoxin + 2-C-Methyl-D-erythritol 2 4-cyclodiphosphate -> H2O, water + 2 Oxidized ferredoxin + [PR0101] 1-Hydroxy-2-methyl-2-butenyl_4-diphosphate  (chloroplast)
   Genes: lcl_NW_015926658.1_prot_XP_016474629.1_66639 or lcl_NW_015926658.1_prot_XP_016474630.1_66640
   KEGG R08689; MetaNetX MNXR196167

6. dimethylallyltranstransferase_d0 (DMAT_h), EC 2.5.1.1
   [PR0101] Isopentenyl_diphosphate + Dimethylallyl_diphosphate -> Diphosphate, Pyrophosphate + Geranyl_diphosphate  (chloroplast)
   Genes: LOC107761874 or LOC107774226 or LOC107822513
   Rhea 22408, 22409; KEGG R01658; MetaNetX MNXR97512

Genes: lcl_NW_015820264.1_prot_XP_016500332.1_14169, lcl_NW_015918261.1_prot_XP_016467753.1_60467, LOC107779016, LOC107818871, lcl_NW_015820533.1_prot_XP_016500416.1_14244, lcl_NW_015904717.1_prot_XP_016454842.1_48827, LOC107768615, LOC107791921, lcl_NW_015888619.1_prot_XP_016443222.1_38400, LOC107788194, LOC107822567, lcl_NW_015926658.1_prot_XP_016474629.1_66639, lcl_NW_015926658.1_prot_XP_016474630.1_66640, LOC107761874, LOC107774226, LOC107822513